KBase model GCF_001465295.1: Synthesis and degradation of ketone bodies
Organism: Pseudoalteromonas translucida KMM 520
3 reactions and 7 genes.
The model file names no subsystems; reactions are grouped by the subsystem or pathway that their identifiers have in BiGG, VMH, KEGG or MetaCyc, so a group may be only a fragment of its pathway.

reaction | equation | compartment | EC | gene rule | PMID
rxn00992_c0: (R)-3-Hydroxybutanoate:NAD+ oxidoreductase | NAD + (R)-3-Hydroxybutanoate ⇌ NADH + H+ + Acetoacetate | cytosol | 1.1.1.30 | PTRA_RS12625 and PTRA_RS15300 | -
rxn00290_c0: succinyl-CoA:acetoacetate CoA-transferase | Succinyl-CoA + Acetoacetate ⇌ Succinate + Acetoacetyl-CoA | cytosol | 2.8.3.5 | (PTRA_RS07875 and PTRA_RS15290) or (PTRA_RS07880 and PTRA_RS15295) | -
rxn00991_c0: (S)-3-hydroxy-3-methylglutaryl-CoA acetoacetate-lyase (acetyl-CoA-forming) | HMG-CoA ⇌ Acetyl-CoA + Acetoacetate | cytosol | 4.1.3.4 | PTRA_RS07885 | -

Genes: PTRA_RS07875, PTRA_RS15290, PTRA_RS07880, PTRA_RS15295, PTRA_RS12625, PTRA_RS15300, PTRA_RS07885